One subsystem of Lactobacillus salivarius strain SGL 03 (Tjmoutinho/Lactobacillus), a genome-scale metabolic model of Ligilactobacillus salivarius: 8 reactions and 8 genes.
The model file names no subsystems; reactions are grouped by the subsystem or pathway that their identifiers have in BiGG, VMH, KEGG or MetaCyc, so a group may be only a fragment of its pathway.

reaction | equation | compartment | EC | gene rule | PMID
ATP:(R)-mevalonate 5-phosphotransferase | ATP + Mevalonic acid <-> ADP + H+ + 5-phosphomevalonate | cytosol | 2.7.1.36 | 1624__SBML_DOTrSBML_DOT__peg_._1185 or 1624__SBML_DOTrSBML_DOT__peg_._297 | -
ATP:(R)-5-phosphomevalonate phosphotransferase | ATP + H+ + 5-phosphomevalonate <-> ADP + 5-diphosphomevalonate | cytosol | 2.7.4.2 | 1624__SBML_DOTrSBML_DOT__peg_._1187 | -
ATP:(R)-5-diphosphomevalonate carboxy-lyase (adding ATP; isopentenyl-diphosphate-forming) | ATP + 5-diphosphomevalonate -> ADP + Phosphate + CO2 + Isopentenyldiphosphate | cytosol | 4.1.1.33 | 1624__SBML_DOTrSBML_DOT__peg_._1186 | -
Isopentenyl-diphosphate delta3-delta2-isomerase | Isopentenyldiphosphate <-> DMAPP | cytosol | 5.3.3.2 | 1624__SBML_DOTrSBML_DOT__peg_._1188 | -
Dimethylallyl-diphosphate:isopentenyl-diphosphate | Isopentenyldiphosphate + DMAPP -> PPi + H+ + Geranyldiphosphate | cytosol | 2.5.1.1 | 1624__SBML_DOTrSBML_DOT__peg_._1394 | -
Geranyl-diphosphate:isopentenyl-diphosphate geranyltrans-transferase | Isopentenyldiphosphate + Geranyldiphosphate -> PPi + H+ + Farnesyldiphosphate | cytosol | 2.5.1.10 | 1624__SBML_DOTrSBML_DOT__peg_._1394 or 1624__SBML_DOTrSBML_DOT__peg_._1394 | -
Undecaprenyl diphosphate synthase | 8 Isopentenyldiphosphate + Farnesyldiphosphate <-> 8 PPi + 8 H+ + Bactoprenyl diphosphate | cytosol | 2.5.1.31 | 1624__SBML_DOTrSBML_DOT__peg_._1367 | -
(R)-Mevalonate:NAD+ oxidoreductase (CoA-acetylating) | 2 NAD + CoA + Mevalonic acid <-> 2 NADH + 2 H+ + HMG-CoA | cytosol | 1.1.1.88 | 1624__SBML_DOTrSBML_DOT__peg_._1812 | -

Genes: 1624__SBML_DOTrSBML_DOT__peg_._1188, 1624__SBML_DOTrSBML_DOT__peg_._1186, 1624__SBML_DOTrSBML_DOT__peg_._1185, 1624__SBML_DOTrSBML_DOT__peg_._297, 1624__SBML_DOTrSBML_DOT__peg_._1812, 1624__SBML_DOTrSBML_DOT__peg_._1394, 1624__SBML_DOTrSBML_DOT__peg_._1187, 1624__SBML_DOTrSBML_DOT__peg_._1367

Subsystem: Terpenoid backbone biosynthesis